AGORA 1.03 Paracoccus yeei ATCC BAA-599: Reactions with no subsystem
Organism: Paracoccus yeei ATCC BAA-599
21 reactions and 45 genes.

reaction | equation | compartment | EC | gene rule | PMID
ATPS4: ATP synthase (four protons for one ATP) | ADP [cytosol] + 4 proton [extracellular space] + hydrogenphosphate [cytosol] => ATP [cytosol] + Water [cytosol] + 3 proton [cytosol] | several | - | (g.242186.CDS.3513 or g.242186.CDS.671) and g.242186.CDS.3526 and g.242186.CDS.3300 and g.242186.CDS.3196 and unknown genes and g.242186.CDS.3548 and (g.242186.CDS.2297 or g.242186.CDS.3662) | -
CYTBD: cytochrome oxidase bd (ubiquinol-8: 2 protons) | 2 proton [cytosol] + 0.5 O2 [cytosol] + Ubiquinol-8 [cytosol] => Water [cytosol] + 2 proton [extracellular space] + Ubiquinone-8 [cytosol] | several | - | g.242186.CDS.1726 or g.242186.CDS.1817 or g.242186.CDS.1395 or g.242186.CDS.1018 or unknown genes and g.242186.CDS.287 and unknown genes and g.242186.CDS.2175 and unknown genes and g.242186.CDS.2773 and unknown genes | -
FDH2: formate dehydrogenase (quinone-8: 2 protons) | Formate [cytosol] + 3 proton [cytosol] + Ubiquinone-8 [cytosol] => carbon dioxide [cytosol] + 2 proton [extracellular space] + Ubiquinol-8 [cytosol] | several | 1.2.2.1 | unknown genes and g.242186.CDS.3244 and unknown genes and g.242186.CDS.3608 and g.242186.CDS.3488 | -
FDMO: FMNH2-dependent monooxygenase | Reduced FMN + Isethionic acid + O2 => FMN + glycolaldehyde + Water + proton + Sulfite | cytosol | 1.14.14.5 | g.242186.CDS.1237 | -
FDMO2: FMNH2-dependent monooxygenase (methanesulfonate) | Reduced FMN + methanesulfonate + O2 => formaldehyde + FMN + Water + proton + Sulfite | cytosol | 1.14.14.34, 1.14.14.5, 1.14.14. | g.242186.CDS.1237 | -
FDMO3: FMNH2-dependent monooxygenase (ethanesulfonate) | ethanesulfonate + Reduced FMN + O2 => acetaldehyde + FMN + Water + proton + Sulfite | cytosol | - | g.242186.CDS.1237 | -
FDMO4: FMNH2-dependent monooxygenase (butanesulfonate) | butanesulfonate + Reduced FMN + O2 => Butanal + FMN + Water + proton + Sulfite | cytosol | 1.14.14.5 | g.242186.CDS.1237 | -
FDMO5: FMN-dependent monooxygenase (hexanesulfonate) | Reduced FMN + hexanesulfonate + O2 => FMN + Water + proton + hexanal + Sulfite | cytosol | - | g.242186.CDS.1237 | -
FDMO6: FMNH2-dependent monooxygenase (sulfoacetate) | Reduced FMN + O2 + sulfoacetate => FMN + glyoxylate + Water + proton + Sulfite | cytosol | - | g.242186.CDS.1237 | -
HYD1: hydrogenase (ubiquinone-8: 2 protons) | Hydrogen [cytosol] + 2 proton [cytosol] + Ubiquinone-8 [cytosol] => 2 proton [extracellular space] + Ubiquinol-8 [cytosol] | several | - | ((g.242186.CDS.526 or g.242186.CDS.120) and (g.242186.CDS.326 or g.242186.CDS.808)) or (unknown gene and (g.242186.CDS.3440 or g.242186.CDS.56) and unknown genes | -
HYD3: Hydrogenase (Demethylmenaquinone-8: 2 protons) | 2-Demethylmenaquinone 8 + Hydrogen => 2-Demethylmenaquinol 8 | cytosol | 1.18.99.1 | (g.242186.CDS.326 or g.242186.CDS.808) and (g.242186.CDS.120 or g.242186.CDS.526) | -
NADH5: NADH dehydrogenase (ubiquinone-8 ) | proton + Nicotinamide adenine dinucleotide - reduced + Ubiquinone-8 => Nicotinamide adenine dinucleotide + Ubiquinol-8 | cytosol | - | g.242186.CDS.690 | -
NADH6: NADH dehydrogenase (ubiquinone-8 & 3.5 protons) | 4.5 proton [cytosol] + Nicotinamide adenine dinucleotide - reduced [cytosol] + Ubiquinone-8 [cytosol] => 3.5 proton [extracellular space] + Nicotinamide adenine dinucleotide [cytosol] + Ubiquinol-8 [cytosol] | several | 1.6.5.3 | g.242186.CDS.777 and g.242186.CDS.76 and g.242186.CDS.247 and g.242186.CDS.263 and g.242186.CDS.374 and g.242186.CDS.13 and g.242186.CDS.514 and g.242186.CDS.725 and g.242186.CDS.391 and g.242186.CDS.911 and g.242186.CDS.185 and g.242186.CDS.301 and g.242186.CDS.880 and (g.242186.CDS.211 or g.242186.CDS.106) | -
NADH9: NADH dehydrogenase (demethylmenaquinone-8 & 0 protons) | 2-Demethylmenaquinone 8 + proton + Nicotinamide adenine dinucleotide - reduced => 2-Demethylmenaquinol 8 + Nicotinamide adenine dinucleotide | cytosol | - | g.242186.CDS.690 | -
NTRIR2x: nitrite Reductase (NADH) | 5 proton + 3 Nicotinamide adenine dinucleotide - reduced + Nitrite => 2 Water + 3 Nicotinamide adenine dinucleotide + Ammonium | cytosol | 1.7.1.15, 1.7.1.4 | g.242186.CDS.3493 and g.242186.CDS.3647 and g.242186.CDS.3466 | -
NTRIR2y: Nitrite reductase (NADP) | 5 proton + 3 Nicotinamide adenine dinucleotide phosphate - reduced + Nitrite => 2 Water + 3 Nicotinamide adenine dinucleotide phosphate + Ammonium | cytosol | 1.7.1.4 | g.242186.CDS.3647 or g.242186.CDS.3466 | -
PQQDH: Pyrroloquinoline-quinone dehydrogenase | methanol + Pyrroloquinoline-quinone => formaldehyde + Reduced pyrroloquinoline-quinone | cytosol | - | g.242186.CDS.3642 | -
CYTBD2: cytochrome oxidase bd (menaquinol-8: 2 protons) | 2 proton [cytosol] + Menaquinol 8 [cytosol] + 0.5 O2 [cytosol] => Water [cytosol] + 2 proton [extracellular space] + Menaquinone 8 [cytosol] | several | - | g.242186.CDS.2773 or g.242186.CDS.1726 or g.242186.CDS.2175 or g.242186.CDS.1817 or g.242186.CDS.287 or g.242186.CDS.1395 or g.242186.CDS.1018 | -
HYD2: Hydrogenase (menaquinone8: 2 protons) | Hydrogen [cytosol] + 2 proton [cytosol] + Menaquinone 8 [cytosol] => 2 proton [extracellular space] + Menaquinol 8 [cytosol] | several | - | (g.242186.CDS.326 or g.242186.CDS.808) and (g.242186.CDS.526 or g.242186.CDS.120) | -
NADH10: NADH dehydrogenase (menaquinone-8 & 0 protons) | proton + Menaquinone 8 + Nicotinamide adenine dinucleotide - reduced => Menaquinol 8 + Nicotinamide adenine dinucleotide | cytosol | - | g.242186.CDS.690 | -
biomass488 | 0.0030965 10-Formyltetrahydrofolate + 0.0030965 2-Demethylmenaquinone 8 + 0.0030965 5-Methyltetrahydrofolate + 0.0030965 acyl carrier protein + 0.025011 Peptidoglycan polymer (n subunits) + 0.0030965 Adenosylcobalamin + 0.42793 L-alanine + 0.0030965 S-Adenosyl-L-methionine + 0.2467 L-argininium(1+) + 0.20083 L-asparagine + 0.20083 L-aspartate(1-) + 40.1102 ATP + 0.0030965 calcium(2+) + 0.0030965 Chloride + 0.010648 cardiolipin (tetraoctadecanoyl, n-C18:0) + 0.010648 cardiolipin (14-methyl-hexadecanoyl, anteiso-C17) + 0.010648 cardiolipin (15-methyl-hexadecanoyl, iso-C17) + 0.0030965 Coenzyme A + 0.0030965 Co2+ + 0.025011 core oligosaccharide lipid A + 0.084104 CTP + 0.0030965 Cu2+ + 0.076146 L-cysteine + 0.010419 dATP + 0.021617 dCTP + 0.021617 dGTP + DNA replication + 0.010419 dTTP + 0.0030965 Flavin adenine dinucleotide oxidized + 0.0030965 Fe2+ + 0.0030965 Fe3+ + 0.21909 L-glutamine + 0.21909 L-glutamate(1-) + 0.50987 Glycine + 0.0030965 Reduced glutathione + 0.13541 GTP + 35.5403 Water + 0.079264 L-histidine + 0.2418 L-isoleucine + 0.0030965 potassium + 0.37539 L-leucine + 0.28544 L-lysinium(1+) + 0.1278 L-methionine + 0.0030965 magnesium + 0.0030965 Mn2+ + 0.0030965 Menaquinone 8 + 0.0030965 Nicotinamide adenine dinucleotide + 0.0030965 Nicotinamide adenine dinucleotide phosphate + 0.010648 phosphatidylethanolamine (dioctadecanoyl, n-C18:0) + 0.010648 Phosphatidylethanolamine (14-methyl-hexadecanoyl, anteiso-C17) + 0.010648 Phosphatidylethanolamine (15-methyl-hexadecanoyl, iso-C17) + 0.010648 Phosphatidylglycerol (dioctadecanoyl, n-C18:0) + 0.010648 Phosphatidylglycerol (14-methyl-hexadecanoyl, anteiso-C17) + 0.010648 Phosphatidylglycerol (15-methyl-hexadecanoyl, iso-C17) + 0.15452 L-phenylalanine + 0.0030965 Protoheme + 0.18435 L-proline + Protein biosynthesis + 0.0030965 Putrescine + 0.0030965 Pyridoxal 5-phosphate + 0.0030965 Ubiquinone-8 + 0.0030965 Riboflavin + RNA transcription + 0.17946 L-serine + 0.0030965 Siroheme + 0.0030965 sulfate + 0.0030965 Spermidine + 0.0030965 5,6,7,8-Tetrahydrofolate + 0.0030965 Thiamine diphosphate + 0.21107 L-threonine + 0.047202 L-tryptophan + 0.12068 L-tyrosine + 0.025011 Undecaprenyl diphosphate + 0.090832 UTP + 0.35223 L-valine + 0.0030965 Zinc => 0.025011 Peptidoglycan polymer (n-1 subunits) + 40 ADP + 0.0030965 apoprotein + Produced biomass + 0.0030965 Cobinamide + 0.0030965 5,6-Dimethylbenzimidazole + 40 proton + 39.9969 hydrogenphosphate + 0.48459 Diphosphate | cytosol | - | - | -